SRR9275414.asm1 (Gibbons-Lab/2021_microbiome_course_data): Iron uptake and metabolism
Organism: an organism or community that the file does not name
8 reactions and 4 genes.
The model file names no subsystems; reactions are grouped by the subsystem or pathway that their identifiers have in BiGG, VMH, KEGG or MetaCyc, so a group may be only a fragment of its pathway.

1. Carboxymycobactin secretion  to periplasm
   Carboxymycobactin T (R=8 carbon, final carbon is carboxyl group) [cytosol] + H+ [periplasm] => Carboxymycobactin T (R=8 carbon, final carbon is carboxyl group) [periplasm] + H+ [cytosol]

2. Carboxymycobactin secretion  to extracellular
   Carboxymycobactin T (R=8 carbon, final carbon is carboxyl group) [periplasm] + H+ [periplasm] => Carboxymycobactin T (R=8 carbon, final carbon is carboxyl group) [extracellular space] + H+ [cytosol]

3. Iron transport from ferric dicitrate via ABC system  periplasm
   ATP [cytosol] + Fe(III)dicitrate [periplasm] + H2O [cytosol] => ADP [cytosol] + Fe(III)dicitrate [cytosol] + H+ [cytosol] + Phosphate [cytosol]
   Genes: k79_351_19 and k79_801_11

4. Ferric dicitrate chelation
   2 Citrate + Iron (Fe3+) <=> Fe(III)dicitrate  (cytosol)
   Genes: none (spontaneous)

5. Ferrypioverdine  Pputida specific  Ton dependent transport
   Ferrypyoverdine P putida KT2440 specific [extracellular space] + H+ [periplasm] => Ferrypyoverdine P putida KT2440 specific [periplasm] + H+ [cytosol]

6. Ferrypyoverdine  dissociation reduction  Pputida specific
   2 Ferrypyoverdine P putida KT2440 specific + Reduced pyrroloquinoline-quinone <=> 2 Fe2+ + 2 H+ + Pyrroloquinoline-quinone + 2 Pyoverdine P putida specific  (periplasm)

7. Pyoverdine export system
   ATP [cytosol] + H2O [cytosol] + Pyoverdine P putida specific [periplasm] => ADP [cytosol] + H+ [cytosol] + Phosphate [cytosol] + Pyoverdine P putida specific [extracellular space]
   Genes: k79_588_15 and k79_651_44

8. Ferripyoverdine complex formation  P putida KT2440 specific
   Iron (Fe3+) + Pyoverdine P putida specific <=> Ferrypyoverdine P putida KT2440 specific  (extracellular space)
   Genes: none (spontaneous)